One subsystem of Path2Models BMID000000141111, a genome-scale metabolic model of Zunongwangia profunda (strain DSM 18752 / CCTCC AB 206139 / SM-A87): 2 reactions and 1 gene.
The model assigns no subsystems; reactions are grouped by the KEGG pathway of their KEGG reaction, so a group may be only a fragment of its pathway. Arrows are two-way because the pipeline did not curate directions.

reaction | equation | compartment | EC | gene rule | PMID
(N-Acetylneuraminyl)-galactosylglucosylceramide N-acetylgalactosaminyltransferase | H(+) + UDP + beta-D-GalNAc-(1->4)-[alpha-Neu5Ac-(2->3)]-beta-D-Gal-(1->4)-beta-D-Glc-(1<->1')-Cer <-> UDP-N-acetyl-alpha-D-galactosamine + alpha-N-acetylneuraminyl-(2->3)-alpha-D-galactosyl-(1->4)-beta-D-glucosyl-(1<->1)-ceramide | intracellular | 2.4.1.165, 2.4.1.92 | ZPR_RS19745 [ZPR_4178] | -
N-Acetyl-D-galactosaminyl-(N-acetylneuraminyl)-D-galactosyl-D- glucosylceramide N-acetylhexosaminohydrolase | H2O + beta-D-GalNAc-(1->4)-[alpha-Neu5Ac-(2->3)]-beta-D-Gal-(1->4)-beta-D-Glc-(1<->1')-Cer <-> N-acetyl-D-galactosamine + alpha-N-acetylneuraminyl-(2->3)-alpha-D-galactosyl-(1->4)-beta-D-glucosyl-(1<->1)-ceramide | intracellular | 3.2.1.52 | ZPR_RS19745 [ZPR_4178] | -

Subsystem: Glycosphingolipid biosynthesis - ganglio series